One subsystem of F_nucleatum_subsp_animalis (behzadk/ParaGEM), a genome-scale metabolic model of an organism or community that the file does not name: 3 reactions and 1 gene.
The model file names no subsystems; reactions are grouped by the subsystem or pathway that their identifiers have in BiGG, VMH, KEGG or MetaCyc, so a group may be only a fragment of its pathway.

1. Adenylate kinase (d form)
   DAMP + DATP ⇌ 2 DADP  (cytosol)
   Genes: EGQ80217_1

2. Adenylate kinase
   CMP + CTP ⇌ 2 CDP  (cytosol)
   Genes: EGQ80217_1

3. Adenylate kinase
   CTP + DCMP ⇌ CDP + DCDP  (cytosol)
   Genes: EGQ80217_1

Subsystem: Nucleotides